NT5072 (franciscozorrilla/melanie_screen_GEMs): Transport
Organism: an organism or community that the file does not name
101 reactions and 120 genes.
The model file names no subsystems; reactions are grouped by the subsystem or pathway that their identifiers have in BiGG, VMH, KEGG or MetaCyc, so a group may be only a fragment of its pathway.

1. 2  hydroxymethyl phenol transport inout via proton symport
   H+ [extracellular space] + 2 Hydroxymethyl phenol [extracellular space] <-> H+ [cytosol] + 2 Hydroxymethyl phenol [cytosol]

2. 2 Phosphoglycolate transport inout via proton symport
   H+ [extracellular space] + 2-Phosphoglycolate [extracellular space] <-> 2-Phosphoglycolate [cytosol] + H+ [cytosol]

3. L arabinitol transport via passive diffusion
   L Arabinitol [extracellular space] <-> L Arabinitol [cytosol]

4. N-Acetyl-D-glucosamine transport via PEP:Pyr PTS
   Phosphoenolpyruvate [cytosol] + N-Acetyl-D-glucosamine [extracellular space] -> N-Acetyl-D-glucosamine 6-phosphate [cytosol] + Pyruvate [cytosol]
   Genes: NZ_JVGP01000029_1_26 and NZ_JVGP01000029_1_27

5. L-alanine transport via ABC system
   ATP [cytosol] + H2O [cytosol] + L-Alanine [extracellular space] -> ADP [cytosol] + L-Alanine [cytosol] + H+ [cytosol] + Phosphate [cytosol]
   Genes: (NZ_JVGP01000033_1_145 and NZ_JVGP01000033_1_146 and NZ_JVGP01000033_1_147) or (NZ_JVGP01000033_1_144 and NZ_JVGP01000033_1_145 and NZ_JVGP01000033_1_146 and NZ_JVGP01000033_1_147)

6. L-arabinose transport via ABC system, EC 3.6.3.17
   ATP [cytosol] + H2O [cytosol] + L-Arabinose [extracellular space] -> ADP [cytosol] + L-Arabinose [cytosol] + H+ [cytosol] + Phosphate [cytosol]
   Genes: NZ_JVGP01000012_1_68 and NZ_JVGP01000016_1_20

7. L-arabinose transport via proton symport
   L-Arabinose [extracellular space] + H+ [extracellular space] <-> L-Arabinose [cytosol] + H+ [cytosol]
   Genes: NZ_JVGP01000029_1_49

8. L-aspartate transport via ABC system, EC 3.6.3.21
   ATP [cytosol] + H2O [cytosol] + L-Aspartate [extracellular space] -> ADP [cytosol] + L-Aspartate [cytosol] + H+ [cytosol] + Phosphate [cytosol]
   Genes: NZ_JVGP01000029_1_77

9. Calcium efflux  via ABC system, EC 3.6.3, 3.6.3.8
   ATP [cytosol] + Calcium [cytosol] + H2O [cytosol] -> ADP [cytosol] + H+ [cytosol] + Phosphate [cytosol] + Calcium [extracellular space]
   Genes: NZ_JVGP01000013_1_264

10. Cadmium transport out via ABC system, EC 3.6.3.46
   ATP [cytosol] + Cadmium [cytosol] + H2O [cytosol] -> ADP [cytosol] + H+ [cytosol] + Phosphate [cytosol] + Cadmium [extracellular space]
   Genes: NZ_JVGP01000014_1_41

11. Oligo-cellulose (6) transport via ABC system
   ATP [cytosol] + H2O [cytosol] + Cellulose (n=6 repeating units) [extracellular space] -> ADP [cytosol] + H+ [cytosol] + Phosphate [cytosol] + Cellulose (n=6 repeating units) [cytosol]

12. Choline transport via ABC system
   ATP [cytosol] + H2O [cytosol] + Choline [extracellular space] -> ADP [cytosol] + Choline [cytosol] + H+ [cytosol] + Phosphate [cytosol]
   Genes: NZ_JVGP01000016_1_28 or NZ_JVGP01000030_1_9 or (NZ_JVGP01000030_1_10 and NZ_JVGP01000030_1_9)

13. COAt
   CoA [extracellular space] <-> CoA [cytosol]

14. L-carnitine transport via ABC system
   ATP [cytosol] + H2O [cytosol] + L-Carnitine [extracellular space] -> ADP [cytosol] + L-Carnitine [cytosol] + H+ [cytosol] + Phosphate [cytosol]
   Genes: NZ_JVGP01000030_1_9 or (NZ_JVGP01000030_1_10 and NZ_JVGP01000030_1_9)

15. Cytosine transport in via proton symport
   Cytosine [extracellular space] + H+ [extracellular space] -> Cytosine [cytosol] + H+ [cytosol]

16. Copper export via ATPase, EC 3.6.3.4
   ATP [cytosol] + Cu2+ [cytosol] + H2O [cytosol] -> ADP [cytosol] + H+ [cytosol] + Phosphate [cytosol] + Cu2+ [extracellular space]
   Genes: NZ_JVGP01000008_1_38

17. Diacetyl transport out via proton antiport
   H+ [extracellular space] + Diacetyl [cytosol] -> H+ [cytosol] + Diacetyl [extracellular space]

18. D-alanine transport via proton symport
   D-Alanine [extracellular space] + H+ [extracellular space] <-> D-Alanine [cytosol] + H+ [cytosol]
   Genes: NZ_JVGP01000036_1_46

19. Dodecanoate transport via proton symport
   Dodecanoate (n-C12:0) [periplasm] + H+ [periplasm] -> Dodecanoate (n-C12:0) [cytosol] + H+ [cytosol]

20. Dextrin transport in via proton symport
   H+ [extracellular space] + Dextrin [extracellular space] -> H+ [cytosol] + Dextrin [cytosol]

21. Dipeptide transport via ABC system  cgly
   ATP [cytosol] + H2O [cytosol] + Cys-Gly [extracellular space] -> ADP [cytosol] + Cys-Gly [cytosol] + H+ [cytosol] + Phosphate [cytosol]
   Genes: NZ_JVGP01000025_1_2 and NZ_JVGP01000025_1_3 and NZ_JVGP01000025_1_4 and NZ_JVGP01000025_1_5

22. D-serine transport via proton symport
   H+ [extracellular space] + D-Serine [extracellular space] <-> H+ [cytosol] + D-Serine [cytosol]
   Genes: NZ_JVGP01000036_1_46

23. Iron (II) transport via ABC system
   ATP [cytosol] + H2O [cytosol] + Fe2+ [extracellular space] -> ADP [cytosol] + Fe2+ [cytosol] + H+ [cytosol] + Phosphate [cytosol]
   Genes: NZ_JVGP01000013_1_236 or NZ_JVGP01000037_1_261 or (NZ_JVGP01000013_1_235 and NZ_JVGP01000013_1_236)

24. Iron (III) transport via ABC system, EC 3.6.3.30
   ATP [cytosol] + H2O [cytosol] + Fe3+ [extracellular space] -> ADP [cytosol] + Fe3+ [cytosol] + H+ [cytosol] + Phosphate [cytosol]
   Genes: NZ_JVGP01000016_1_75 or NZ_JVGP01000033_1_120 or NZ_JVGP01000037_1_255 or NZ_JVGP01000037_1_261 or NZ_JVGP01000037_1_89

25. Ferric iron uptake, plasma membrane
   Fe3+ [extracellular space] -> Fe3+ [cytosol]
   Genes: NZ_JVGP01000037_1_136 and NZ_JVGP01000037_1_137 and NZ_JVGP01000037_1_138

26. Iron  III  dicitrate transport via ABC system
   ATP [cytosol] + H2O [cytosol] + 2 Citrate [extracellular space] + Fe3+ [extracellular space] -> ADP [cytosol] + 2 Citrate [cytosol] + Fe3+ [cytosol] + H+ [cytosol] + Phosphate [cytosol]
   Genes: NZ_JVGP01000033_1_126

27. D-fructose transport via PEP:Pyr PTS
   Phosphoenolpyruvate [cytosol] + D-Fructose [extracellular space] -> D-Fructose 1-phosphate [cytosol] + Pyruvate [cytosol]
   Genes: NZ_JVGP01000013_1_2 or (NZ_JVGP01000013_1_2 and NZ_JVGP01000029_1_26 and NZ_JVGP01000029_1_27) or (NZ_JVGP01000016_1_69 and NZ_JVGP01000029_1_26 and NZ_JVGP01000029_1_27 and NZ_JVGP01000035_1_31 and NZ_JVGP01000035_1_34 and NZ_JVGP01000036_1_18)

28. D-galactose transport via ABC system, EC 3.6.3.17
   ATP [cytosol] + H2O [cytosol] + D-Galactose [extracellular space] -> ADP [cytosol] + D-Galactose [cytosol] + H+ [cytosol] + Phosphate [cytosol]
   Genes: NZ_JVGP01000013_1_64

29. D galactose transport in via proton symport
   D-Galactose [extracellular space] + H+ [extracellular space] -> D-Galactose [cytosol] + H+ [cytosol]
   Genes: NZ_JVGP01000029_1_49

30. D-glucosamine transport via PEP:Pyr PTS
   Phosphoenolpyruvate [cytosol] + D-Glucosamine [extracellular space] -> D-Glucosamine 6-phosphate [cytosol] + Pyruvate [cytosol]
   Genes: (NZ_JVGP01000029_1_26 and NZ_JVGP01000029_1_27 and NZ_JVGP01000033_1_80) or (NZ_JVGP01000036_1_17 and NZ_JVGP01000036_1_18 and NZ_JVGP01000036_1_19)

31. Gamma butyrobetaine transport in via ABC system
   ATP [cytosol] + H2O [cytosol] + Gamma-butyrobetaine [extracellular space] -> ADP [cytosol] + Gamma-butyrobetaine [cytosol] + H+ [cytosol] + Phosphate [cytosol]
   Genes: NZ_JVGP01000030_1_9

32. D-glucose transport via PEP:Pyr PTS
   Phosphoenolpyruvate [cytosol] + D-Glucose [extracellular space] -> D-Glucose 6-phosphate [cytosol] + Pyruvate [cytosol]
   Genes: NZ_JVGP01000033_1_80 or (NZ_JVGP01000029_1_26 and NZ_JVGP01000029_1_27 and NZ_JVGP01000033_1_80) or (NZ_JVGP01000036_1_17 and NZ_JVGP01000036_1_18 and NZ_JVGP01000036_1_19)

33. L-glutamine transport via ABC system, EC 3.6.3.21
   ATP [cytosol] + H2O [cytosol] + L-Glutamine [extracellular space] -> ADP [cytosol] + L-Glutamine [cytosol] + H+ [cytosol] + Phosphate [cytosol]
   Genes: NZ_JVGP01000013_1_43 or NZ_JVGP01000016_1_28 or NZ_JVGP01000036_1_53 or (NZ_JVGP01000030_1_24 and NZ_JVGP01000033_1_51)

34. L-glutamate transport via ABC system, EC 3.6.3.21
   ATP [cytosol] + H2O [cytosol] + L-Glutamate [extracellular space] -> ADP [cytosol] + L-Glutamate [cytosol] + H+ [cytosol] + Phosphate [cytosol]
   Genes: NZ_JVGP01000029_1_77 or (NZ_JVGP01000013_1_43 and NZ_JVGP01000025_1_16)

35. Glycine betaine transport via ABC system
   ATP [cytosol] + H2O [cytosol] + Glycine betaine [extracellular space] -> ADP [cytosol] + Glycine betaine [cytosol] + H+ [cytosol] + Phosphate [cytosol]
   Genes: NZ_JVGP01000016_1_28 or NZ_JVGP01000030_1_9 or (NZ_JVGP01000030_1_10 and NZ_JVGP01000030_1_9)

36. Glycine betaine transport via proton symport, reversible
   Glycine betaine [extracellular space] + H+ [extracellular space] <-> Glycine betaine [cytosol] + H+ [cytosol]

37. Sn-Glycerol 3-phosphate transport via ABC system, EC 3.6.3.20
   ATP [cytosol] + H2O [cytosol] + Glycerol 3-phosphate [extracellular space] -> ADP [cytosol] + Glycerol 3-phosphate [cytosol] + H+ [cytosol] + Phosphate [cytosol]
   Genes: (NZ_JVGP01000012_1_67 and NZ_JVGP01000013_1_163) or (NZ_JVGP01000004_1_14 and NZ_JVGP01000016_1_19 and NZ_JVGP01000016_1_20) or (NZ_JVGP01000012_1_67 and NZ_JVGP01000012_1_69 and NZ_JVGP01000016_1_19)

38. Glycerol transport via uniport (facilitated diffusion)
   Glycerol [extracellular space] -> Glycerol [cytosol]
   Genes: NZ_JVGP01000022_1_38

39. Hexadecanoate transport via proton symport
   H+ [periplasm] + Hexadecanoate (n-C16:0) [periplasm] -> H+ [cytosol] + Hexadecanoate (n-C16:0) [cytosol]
   Genes: NZ_JVGP01000035_1_39

40. L-histidine transport via ABC system, EC 3.6.3.21
   ATP [cytosol] + H2O [cytosol] + L-Histidine [extracellular space] -> ADP [cytosol] + H+ [cytosol] + L-Histidine [cytosol] + Phosphate [cytosol]
   Genes: NZ_JVGP01000037_1_255

41. L-isoleucine transport via ABC system
   ATP [cytosol] + H2O [cytosol] + L-Isoleucine [extracellular space] -> ADP [cytosol] + H+ [cytosol] + L-Isoleucine [cytosol] + Phosphate [cytosol]
   Genes: (NZ_JVGP01000033_1_145 and NZ_JVGP01000033_1_146 and NZ_JVGP01000033_1_147) or (NZ_JVGP01000033_1_144 and NZ_JVGP01000033_1_145 and NZ_JVGP01000033_1_146 and NZ_JVGP01000033_1_147)

42. L isoleucine reversible transport via proton symport
   H+ [extracellular space] + L-Isoleucine [extracellular space] <-> H+ [cytosol] + L-Isoleucine [cytosol]
   Genes: NZ_JVGP01000037_1_146

43. Inositol transport in via ABC transport
   ATP [cytosol] + H2O [cytosol] + Myo-Inositol [extracellular space] -> ADP [cytosol] + H+ [cytosol] + Myo-Inositol [cytosol] + Phosphate [cytosol]
   Genes: NZ_JVGP01000016_1_28 and NZ_JVGP01000016_1_65

44. Inositol transport in via proton symport
   H+ [extracellular space] + Myo-Inositol [extracellular space] <-> H+ [cytosol] + Myo-Inositol [cytosol]

45. Potassium transport via uniport (facilitated diffusion)
   Potassium [extracellular space] -> Potassium [cytosol]
   Genes: NZ_JVGP01000014_1_35

46. Lactose transport via PEP:Pyr PTS
   Phosphoenolpyruvate [cytosol] + Lactose [extracellular space] -> Pyruvate [cytosol] + Lactose-6-phosphate [cytosol]
   Genes: NZ_JVGP01000013_1_98 and NZ_JVGP01000013_1_99

47. Lactose transport via ABC system (import)
   ATP [cytosol] + H2O [cytosol] + Lactose [extracellular space] -> ADP [cytosol] + H+ [cytosol] + Lactose [cytosol] + Phosphate [cytosol]
   Genes: NZ_JVGP01000013_1_176 or (NZ_JVGP01000012_1_67 and NZ_JVGP01000012_1_68)

48. L-leucine transport via ABC system
   ATP [cytosol] + H2O [cytosol] + L-Leucine [extracellular space] -> ADP [cytosol] + H+ [cytosol] + L-Leucine [cytosol] + Phosphate [cytosol]
   Genes: (NZ_JVGP01000033_1_145 and NZ_JVGP01000033_1_146 and NZ_JVGP01000033_1_147) or (NZ_JVGP01000033_1_144 and NZ_JVGP01000033_1_145 and NZ_JVGP01000033_1_146 and NZ_JVGP01000033_1_147)

49. L leucine reversible transport via proton symport
   H+ [extracellular space] + L-Leucine [extracellular space] <-> H+ [cytosol] + L-Leucine [cytosol]
   Genes: NZ_JVGP01000037_1_146

50. L-leucine transport in via sodium symport
   L-Leucine [periplasm] + Sodium [periplasm] <-> L-Leucine [cytosol] + Sodium [cytosol]

51. L malate reversible transport via proton symport
   H+ [extracellular space] + L-Malate [extracellular space] <-> H+ [cytosol] + L-Malate [cytosol]
   Genes: NZ_JVGP01000012_1_65

52. Namalate symporter
   L-Malate [extracellular space] + Sodium [extracellular space] -> L-Malate [cytosol] + Sodium [cytosol]
   Genes: NZ_JVGP01000012_1_65

53. Maltose transport via ABC system, EC 3.6.3.19
   ATP [cytosol] + H2O [cytosol] + Maltose [extracellular space] -> ADP [cytosol] + H+ [cytosol] + Maltose [cytosol] + Phosphate [cytosol]
   Genes: (NZ_JVGP01000013_1_161 and NZ_JVGP01000013_1_162) or (NZ_JVGP01000004_1_14 and NZ_JVGP01000016_1_19 and NZ_JVGP01000016_1_20) or (NZ_JVGP01000019_1_45 and NZ_JVGP01000019_1_46 and NZ_JVGP01000019_1_47)

54. Maltose transport via PEP:Pyr PTS
   Phosphoenolpyruvate [cytosol] + Maltose [extracellular space] -> Maltose 6'-phosphate [cytosol] + Pyruvate [cytosol]
   Genes: NZ_JVGP01000029_1_26 and NZ_JVGP01000029_1_27

55. D-mannose transport via PEP:Pyr PTS
   Phosphoenolpyruvate [cytosol] + D-Mannose [extracellular space] -> D-Mannose 6-phosphate [cytosol] + Pyruvate [cytosol]
   Genes: (NZ_JVGP01000029_1_26 and NZ_JVGP01000029_1_27) or (NZ_JVGP01000036_1_17 and NZ_JVGP01000036_1_18 and NZ_JVGP01000036_1_19)

56. L-methionine transport via ABC system
   ATP [cytosol] + H2O [cytosol] + L-Methionine [extracellular space] -> ADP [cytosol] + H+ [cytosol] + L-Methionine [cytosol] + Phosphate [cytosol]
   Genes: (NZ_JVGP01000033_1_52 and NZ_JVGP01000033_1_54) or (NZ_JVGP01000033_1_54 and NZ_JVGP01000033_1_55) or (NZ_JVGP01000030_1_21 and NZ_JVGP01000030_1_22 and NZ_JVGP01000030_1_24 and NZ_JVGP01000036_1_52)

57. L methionine R oxide transport via ABC system
   ATP [cytosol] + H2O [cytosol] + L methionine R oxide [extracellular space] -> ADP [cytosol] + H+ [cytosol] + Phosphate [cytosol] + L methionine R oxide [cytosol]
   Genes: (NZ_JVGP01000033_1_54 and NZ_JVGP01000033_1_55) or (NZ_JVGP01000030_1_21 and NZ_JVGP01000030_1_22 and NZ_JVGP01000030_1_24 and NZ_JVGP01000036_1_52)

58. Magnesium transport via ABC system, EC 3.6.3.2
   ATP [cytosol] + H2O [cytosol] + Magnesium [extracellular space] -> ADP [cytosol] + H+ [cytosol] + Magnesium [cytosol] + Phosphate [cytosol]
   Genes: NZ_JVGP01000009_1_23 or NZ_JVGP01000033_1_12

59. Manganese transport via ABC system, EC 3.6.3.35
   ATP [cytosol] + H2O [cytosol] + Mn2+ [extracellular space] -> ADP [cytosol] + H+ [cytosol] + Mn2+ [cytosol] + Phosphate [cytosol]
   Genes: NZ_JVGP01000016_1_12 or NZ_JVGP01000028_1_17 or NZ_JVGP01000037_1_255 or NZ_JVGP01000037_1_89 or (NZ_JVGP01000028_1_18 and NZ_JVGP01000028_1_19)

60. Mannitol transport via PEP:Pyr PTS
   Phosphoenolpyruvate [cytosol] + D-Mannitol [extracellular space] -> D-Mannitol 1-phosphate [cytosol] + Pyruvate [cytosol]
   Genes: NZ_JVGP01000029_1_26 and NZ_JVGP01000029_1_27

61. Manganese transport in via proton symport
   H+ [extracellular space] + Mn2+ [extracellular space] -> H+ [cytosol] + Mn2+ [cytosol]
   Genes: NZ_JVGP01000033_1_188

62. Molybdate transport via ABC system, EC 3.6.3.29
   ATP [cytosol] + H2O [cytosol] + Molybdate [extracellular space] -> ADP [cytosol] + H+ [cytosol] + Molybdate [cytosol] + Phosphate [cytosol]
   Genes: NZ_JVGP01000018_1_25

63. Methanesulfonate transport via ABC system
   ATP [cytosol] + H2O [cytosol] + Methanesulfonate [extracellular space] -> ADP [cytosol] + H+ [cytosol] + Methanesulfonate [cytosol] + Phosphate [cytosol]
   Genes: NZ_JVGP01000019_1_70

64. Sodium proton antiporter (H:NA is 2)
   Sodium [cytosol] + 2 H+ [extracellular space] -> 2 H+ [cytosol] + Sodium [extracellular space]
   Genes: NZ_JVGP01000033_1_118

65. Nitrite transport in via proton symport, reversible
   H+ [extracellular space] + Nitrite [extracellular space] <-> H+ [cytosol] + Nitrite [cytosol]
   Genes: NZ_JVGP01000037_1_7

66. Octadecanoate transport via proton symport
   H+ [periplasm] + Octadecanoate (n-C18:0) [periplasm] -> H+ [cytosol] + Octadecanoate (n-C18:0) [cytosol]

67. Octadecenoate transport via proton symport
   H+ [periplasm] + Octadecenoate (n-C18:1) [periplasm] -> H+ [cytosol] + Octadecenoate (n-C18:1) [cytosol]

68. Phosphate transport via ABC system, EC 3.6.3.27
   ATP [cytosol] + H2O [cytosol] + Phosphate [extracellular space] -> ADP [cytosol] + H+ [cytosol] + 2 Phosphate [cytosol]
   Genes: NZ_JVGP01000027_1_16 or NZ_JVGP01000027_1_17 or (NZ_JVGP01000027_1_16 and NZ_JVGP01000027_1_17 and NZ_JVGP01000027_1_18 and NZ_JVGP01000027_1_19 and NZ_JVGP01000027_1_20)

69. Phosphate transport in/out via three Na+ symporter
   3 Sodium [extracellular space] + Phosphate [extracellular space] -> 3 Sodium [cytosol] + Phosphate [cytosol]
   Genes: NZ_JVGP01000036_1_38

70. L-proline transport via ABC system
   ATP [cytosol] + H2O [cytosol] + L-Proline [extracellular space] -> ADP [cytosol] + H+ [cytosol] + Phosphate [cytosol] + L-Proline [cytosol]
   Genes: NZ_JVGP01000030_1_9 or NZ_JVGP01000037_1_20 or (NZ_JVGP01000030_1_10 and NZ_JVGP01000030_1_9)

71. O Phospho L serine transport in via proton symport
   H+ [extracellular space] + O-Phospho-L-serine [extracellular space] <-> H+ [cytosol] + O-Phospho-L-serine [cytosol]

72. Putrescine transport via ABC system, EC 3.6.3.31
   ATP [cytosol] + H2O [cytosol] + Putrescine [extracellular space] -> ADP [cytosol] + H+ [cytosol] + Phosphate [cytosol] + Putrescine [cytosol]
   Genes: NZ_JVGP01000008_1_45 or NZ_JVGP01000018_1_25 or NZ_JVGP01000019_1_68 or NZ_JVGP01000037_1_255

73. Agmatine/putrescine antiporter (periplasm)
   Putrescine [cytosol] + Agmatine [periplasm] <-> Agmatine [cytosol] + Putrescine [periplasm]

74. Riboflavin transport in via proton symport
   H+ [extracellular space] + Riboflavin [extracellular space] -> H+ [cytosol] + Riboflavin [cytosol]
   Genes: NZ_JVGP01000033_1_113

75. Salicin transport via PEP:Pyr PTS
   Phosphoenolpyruvate [cytosol] + Salicin [extracellular space] -> Pyruvate [cytosol] + Salicin 6-phosphate [cytosol]
   Genes: NZ_JVGP01000029_1_26 and NZ_JVGP01000029_1_27

76. L-serine transport via ABC system (periplasm)
   ATP [cytosol] + H2O [cytosol] + L-Serine [periplasm] -> ADP [cytosol] + H+ [cytosol] + Phosphate [cytosol] + L-Serine [cytosol]
   Genes: NZ_JVGP01000033_1_13

77. L serine reversible transport via proton symport
   H+ [extracellular space] + L-Serine [extracellular space] <-> H+ [cytosol] + L-Serine [cytosol]
   Genes: NZ_JVGP01000036_1_46

78. Spermidine transport via ABC system, EC 3.6.3.31
   ATP [cytosol] + H2O [cytosol] + Spermidine [extracellular space] -> ADP [cytosol] + H+ [cytosol] + Phosphate [cytosol] + Spermidine [cytosol]
   Genes: NZ_JVGP01000018_1_25 or NZ_JVGP01000019_1_68 or NZ_JVGP01000037_1_255 or (NZ_JVGP01000013_1_128 and NZ_JVGP01000013_1_129 and NZ_JVGP01000013_1_130 and NZ_JVGP01000013_1_131)

79. Sulfur diffusion
   Sulfur [extracellular space] <-> Sulfur [cytosol]
   Genes: none (spontaneous)

80. Succinate efflux via proton symport
   H+ [cytosol] + Succinate [cytosol] -> H+ [extracellular space] + Succinate [extracellular space]

81. Sucrose transport via PEP:Pyr PTS
   Phosphoenolpyruvate [cytosol] + Sucrose [extracellular space] -> Pyruvate [cytosol] + Sucrose 6-phosphate [cytosol]
   Genes: (NZ_JVGP01000029_1_26 and NZ_JVGP01000029_1_27) or (NZ_JVGP01000029_1_26 and NZ_JVGP01000029_1_27 and NZ_JVGP01000033_1_20)

82. Sulfate transport via ABC system, EC 3.6.3.25
   ATP [cytosol] + H2O [cytosol] + Sulfate [extracellular space] -> ADP [cytosol] + H+ [cytosol] + Phosphate [cytosol] + Sulfate [cytosol]
   Genes: NZ_JVGP01000013_1_223 or NZ_JVGP01000018_1_25 or NZ_JVGP01000019_1_68

83. Thiamine transport via ABC system
   ATP [cytosol] + H2O [cytosol] + Thiamin [extracellular space] -> ADP [cytosol] + H+ [cytosol] + Phosphate [cytosol] + Thiamin [cytosol]
   Genes: NZ_JVGP01000018_1_25

84. L threonine reversible transport via proton symport
   H+ [extracellular space] + L-Threonine [extracellular space] <-> H+ [cytosol] + L-Threonine [cytosol]
   Genes: NZ_JVGP01000008_1_5

85. Trehalose transport via PEP:Pyr PTS, EC 2.7.1.69
   Phosphoenolpyruvate [cytosol] + Trehalose [extracellular space] -> Pyruvate [cytosol] + Alpha,alpha'-Trehalose 6-phosphate [cytosol]
   Genes: NZ_JVGP01000033_1_128 or (NZ_JVGP01000029_1_26 and NZ_JVGP01000029_1_27 and NZ_JVGP01000033_1_20)

86. Thiosulfate transport via ABC system, EC 3.6.3.25
   ATP [cytosol] + H2O [cytosol] + Thiosulfate [extracellular space] -> ADP [cytosol] + H+ [cytosol] + Phosphate [cytosol] + Thiosulfate [cytosol]
   Genes: NZ_JVGP01000013_1_223 or NZ_JVGP01000018_1_25 or NZ_JVGP01000019_1_68

87. Tetradecanoate transport via proton symport
   H+ [periplasm] + Tetradecanoate (n-C14:0) [periplasm] -> H+ [cytosol] + Tetradecanoate (n-C14:0) [cytosol]

88. Uracil transport in via proton symport
   H+ [extracellular space] + Uracil [extracellular space] -> H+ [cytosol] + Uracil [cytosol]
   Genes: NZ_JVGP01000035_1_76

89. Urate permease
   H+ [extracellular space] + Urate [extracellular space] <-> H+ [cytosol] + Urate [cytosol]
   Genes: NZ_JVGP01000037_1_129

90. L-valine transport via ABC system
   ATP [cytosol] + H2O [cytosol] + L-Valine [extracellular space] -> ADP [cytosol] + H+ [cytosol] + Phosphate [cytosol] + L-Valine [cytosol]
   Genes: (NZ_JVGP01000033_1_145 and NZ_JVGP01000033_1_146 and NZ_JVGP01000033_1_147) or (NZ_JVGP01000033_1_144 and NZ_JVGP01000033_1_145 and NZ_JVGP01000033_1_146 and NZ_JVGP01000033_1_147)

91. L valine reversible transport via proton symport
   H+ [extracellular space] + L-Valine [extracellular space] <-> H+ [cytosol] + L-Valine [cytosol]
   Genes: NZ_JVGP01000037_1_146

92. Xanthine transport in via proton symport
   H+ [extracellular space] + Xanthine [extracellular space] -> H+ [cytosol] + Xanthine [cytosol]
   Genes: NZ_JVGP01000037_1_129

93. Zinc transport via ABC system, EC 3.6.3.5
   ATP [cytosol] + H2O [cytosol] + Zinc [extracellular space] -> ADP [cytosol] + H+ [cytosol] + Phosphate [cytosol] + Zinc [cytosol]
   Genes: NZ_JVGP01000016_1_12 or NZ_JVGP01000016_1_75 or NZ_JVGP01000025_1_27 or NZ_JVGP01000037_1_255 or NZ_JVGP01000037_1_89 or (NZ_JVGP01000028_1_18 and NZ_JVGP01000028_1_19) or (NZ_JVGP01000012_1_47 and NZ_JVGP01000016_1_10 and NZ_JVGP01000016_1_11)

94. Acetoin transport via ABC system
   ATP [cytosol] + H2O [cytosol] + R Acetoin [extracellular space] -> ADP [cytosol] + H+ [cytosol] + Phosphate [cytosol] + R Acetoin [cytosol]
   Genes: NZ_JVGP01000013_1_278 and NZ_JVGP01000013_1_279 and NZ_JVGP01000025_1_27

95. Acetoin efflux  via ABC system
   ATP [cytosol] + H2O [cytosol] + R Acetoin [cytosol] -> ADP [cytosol] + H+ [cytosol] + Phosphate [cytosol] + R Acetoin [extracellular space]
   Genes: NZ_JVGP01000013_1_278 and NZ_JVGP01000013_1_279 and NZ_JVGP01000025_1_27

96. Cobalt transport via ABC system
   ATP [cytosol] + H2O [cytosol] + Co2+ [extracellular space] -> ADP [cytosol] + Co2+ [cytosol] + H+ [cytosol] + Phosphate [cytosol]
   Genes: NZ_JVGP01000008_1_52 or NZ_JVGP01000013_1_90 or (NZ_JVGP01000033_1_65 and NZ_JVGP01000033_1_66) or (NZ_JVGP01000019_1_84 and NZ_JVGP01000019_1_85 and NZ_JVGP01000019_1_86)

97. Cobalt (Co+2) transport via diffusion (extracellular to cytoplasm)
   Co2+ [cytosol] <-> Co2+ [extracellular space]

98. Formate transport in via proton symport
   Formate [extracellular space] + H+ [extracellular space] -> Formate [cytosol] + H+ [cytosol]
   Genes: NZ_JVGP01000037_1_7

99. Formate transport out via proton antiport
   Formate [cytosol] + H+ [extracellular space] -> H+ [cytosol] + Formate [extracellular space]
   Genes: NZ_JVGP01000037_1_7

100. D-ribose transport via ABC system, EC 3.6.3.17
   ATP [cytosol] + H2O [cytosol] + D-Ribose [extracellular space] -> ADP [cytosol] + H+ [cytosol] + Phosphate [cytosol] + D-Ribose [cytosol]
   Genes: NZ_JVGP01000013_1_64 or NZ_JVGP01000018_1_26 or (NZ_JVGP01000012_1_70 and NZ_JVGP01000013_1_90 and NZ_JVGP01000018_1_26) or (NZ_JVGP01000013_1_64 and NZ_JVGP01000016_1_62 and NZ_JVGP01000033_1_125)

101. D ribose transport out via ABC system
   ATP [cytosol] + H2O [cytosol] + D-Ribose [cytosol] -> ADP [cytosol] + H+ [cytosol] + Phosphate [cytosol] + D-Ribose [extracellular space]
   Genes: NZ_JVGP01000013_1_64 and NZ_JVGP01000016_1_62 and NZ_JVGP01000033_1_125

Genes: NZ_JVGP01000029_1_26, NZ_JVGP01000029_1_27, NZ_JVGP01000013_1_278, NZ_JVGP01000013_1_279, NZ_JVGP01000025_1_27, NZ_JVGP01000033_1_145, NZ_JVGP01000033_1_146, NZ_JVGP01000033_1_147, NZ_JVGP01000033_1_144, NZ_JVGP01000012_1_68, NZ_JVGP01000016_1_20, NZ_JVGP01000029_1_49, NZ_JVGP01000029_1_77, NZ_JVGP01000013_1_264, NZ_JVGP01000014_1_41, NZ_JVGP01000016_1_28, NZ_JVGP01000030_1_9, NZ_JVGP01000030_1_10, NZ_JVGP01000008_1_52, NZ_JVGP01000013_1_90, NZ_JVGP01000033_1_65, NZ_JVGP01000033_1_66, NZ_JVGP01000019_1_84, NZ_JVGP01000019_1_85, NZ_JVGP01000019_1_86, NZ_JVGP01000008_1_38, NZ_JVGP01000036_1_46, NZ_JVGP01000025_1_2, NZ_JVGP01000025_1_3, NZ_JVGP01000025_1_4, NZ_JVGP01000025_1_5, NZ_JVGP01000013_1_236, NZ_JVGP01000037_1_261, NZ_JVGP01000013_1_235, NZ_JVGP01000016_1_75, NZ_JVGP01000033_1_120, NZ_JVGP01000037_1_255, NZ_JVGP01000037_1_89, NZ_JVGP01000037_1_136, NZ_JVGP01000037_1_137, NZ_JVGP01000037_1_138, NZ_JVGP01000033_1_126, NZ_JVGP01000037_1_7, NZ_JVGP01000013_1_2, NZ_JVGP01000016_1_69, NZ_JVGP01000035_1_31, NZ_JVGP01000035_1_34, NZ_JVGP01000036_1_18, NZ_JVGP01000013_1_64, NZ_JVGP01000033_1_80, NZ_JVGP01000036_1_17, NZ_JVGP01000036_1_19, NZ_JVGP01000013_1_43, NZ_JVGP01000036_1_53, NZ_JVGP01000030_1_24, NZ_JVGP01000033_1_51, NZ_JVGP01000025_1_16, NZ_JVGP01000012_1_67, NZ_JVGP01000013_1_163, NZ_JVGP01000004_1_14, NZ_JVGP01000016_1_19, NZ_JVGP01000012_1_69, NZ_JVGP01000022_1_38, NZ_JVGP01000035_1_39, NZ_JVGP01000037_1_146, NZ_JVGP01000016_1_65, NZ_JVGP01000014_1_35, NZ_JVGP01000013_1_98, NZ_JVGP01000013_1_99, NZ_JVGP01000013_1_176, NZ_JVGP01000012_1_65, NZ_JVGP01000013_1_161, NZ_JVGP01000013_1_162, NZ_JVGP01000019_1_45, NZ_JVGP01000019_1_46, NZ_JVGP01000019_1_47, NZ_JVGP01000033_1_52, NZ_JVGP01000033_1_54, NZ_JVGP01000033_1_55, NZ_JVGP01000030_1_21, NZ_JVGP01000030_1_22, NZ_JVGP01000036_1_52, NZ_JVGP01000009_1_23, NZ_JVGP01000033_1_12, NZ_JVGP01000016_1_12, NZ_JVGP01000028_1_17, NZ_JVGP01000028_1_18, NZ_JVGP01000028_1_19, NZ_JVGP01000033_1_188, NZ_JVGP01000018_1_25, NZ_JVGP01000019_1_70, NZ_JVGP01000033_1_118, NZ_JVGP01000027_1_16, NZ_JVGP01000027_1_17, NZ_JVGP01000027_1_18, NZ_JVGP01000027_1_19, NZ_JVGP01000027_1_20, NZ_JVGP01000036_1_38, NZ_JVGP01000037_1_20, NZ_JVGP01000008_1_45, NZ_JVGP01000019_1_68, NZ_JVGP01000018_1_26, NZ_JVGP01000012_1_70, NZ_JVGP01000016_1_62, NZ_JVGP01000033_1_125, NZ_JVGP01000033_1_113, NZ_JVGP01000033_1_13, NZ_JVGP01000013_1_128, NZ_JVGP01000013_1_129, NZ_JVGP01000013_1_130, NZ_JVGP01000013_1_131, NZ_JVGP01000033_1_20, NZ_JVGP01000013_1_223, NZ_JVGP01000008_1_5, NZ_JVGP01000033_1_128, NZ_JVGP01000035_1_76, NZ_JVGP01000037_1_129, NZ_JVGP01000012_1_47, NZ_JVGP01000016_1_10, NZ_JVGP01000016_1_11